Biotin metabolism - Listeria monocytogenes SLCC2479 (serotype 3c)
KEGG pathway lmoy00780
Organism: Listeria monocytogenes SLCC2479 (serotype 3c) (Prokaryotes > Bacteria > Bacilli > Listeria)
Projected from a reference pathway through KEGG orthologs, so not all of it need apply to this organism.
Class: Metabolism > Metabolism of cofactors and vitamins

Biotin (vitamin H or vitamin B7) is the essential cofactor of biotin-dependent carboxylases, such as pyruvate carboxylase and acetyl-CoA carboxylase. Mammals cannot synthesize biotin, while in bacteria, fungi, and plants it is synthesized from pimelate thioester through different pathways. In E. coli and many organisms, pimelate thioester is derived from malonyl-ACP. The pathway starts with the methylation to malonyl-ACP methyl ester, followed by the fatty acid chain elongation cycle to form pimeloyl-ACP methyl ester, which is then demethylated to form pimeloyl-ACP. Pimeloyl-ACP is converted to biotin through the final four steps in the biotin bicyclic ring assembly, which are conserved among biotin-producing organisms. In B. subtilis, biotin is derived from pimeloyl-ACP formed by oxidative cleavage of long-chain acyl-ACPs. Some bacteria synthesize biotin from pimeloyl-CoA derived from pimelate. Biotin is covalently attached to biotin-dependent carboxylase by biotin protein ligase, also known as holocarboxylase synthase in mammals, to form an active holocarboxylase. After degradation of the biotinylated carboxylase into biocytin, it is further degraded by biotinidase to release free biotin, which is recycled in holocarboxylase synthesis. Biotin is catabolized by beta-oxidation of the valeric acid side chain or oxidation of sulfur in the heterocyclic ring.

Pimeloyl-ACP biosynthesis, BioC-BioH pathway, malonyl-ACP => pimeloyl-ACP (module M00572, partly present)
(1) Malonyl-[acyl-carrier protein] => Malonyl-[acp] methyl ester. Reaction R09543. No gene is listed for this step.
(2) Malonyl-[acp] methyl ester => 3-Ketoglutaryl-[acp] methyl ester. Malonyl-[acp] methyl ester + Malonyl-[acyl-carrier protein] <=> 3-Ketoglutaryl-[acp] methyl ester + CO2 + Acyl-carrier protein (R10115, EC 2.3.1.179). Catalysed by 3-oxoacyl-[acyl-carrier-protein] synthase II: fabF (LMOSLCC2479_2266).
(3) 3-Ketoglutaryl-[acp] methyl ester => 3-Hydroxyglutaryl-[acp] methyl ester. 3-Ketoglutaryl-[acp] methyl ester + NADPH + H+ <=> 3-Hydroxyglutaryl-[acp] methyl ester + NADP+ (R10116, EC 1.1.1.100). Catalysed by 3-oxoacyl-[acyl-carrier protein] reductase: LMOSLCC2479_2894, LMOSLCC2479_1454, fabG (LMOSLCC2479_1871).
(4) 3-Hydroxyglutaryl-[acp] methyl ester => Enoylglutaryl-[acp] methyl ester. 3-Hydroxyglutaryl-[acp] methyl ester <=> Enoylglutaryl-[acp] methyl ester + H2O (R10117, EC 4.2.1.59). Catalysed by 3-hydroxyacyl-[acyl-carrier-protein] dehydratase: fabZ (LMOSLCC2479_2587).
(5) Enoylglutaryl-[acp] methyl ester => Glutaryl-[acp] methyl ester. Enoylglutaryl-[acp] methyl ester + NADPH + H+ <=> Glutaryl-[acp] methyl ester + NADP+ (R10118, EC 1.3.1.10). Catalysed by enoyl-[acyl-carrier protein] reductase I: fabI (LMOSLCC2479_0982).
(6) Glutaryl-[acp] methyl ester => 3-Ketopimeloyl-[acp] methyl ester. Glutaryl-[acp] methyl ester + Malonyl-[acyl-carrier protein] <=> 3-Ketopimeloyl-[acp] methyl ester + CO2 + Acyl-carrier protein (R10119, EC 2.3.1.179). Catalysed by 3-oxoacyl-[acyl-carrier-protein] synthase II: fabF.
(7) 3-Ketopimeloyl-[acp] methyl ester => 3-Hydroxypimeloyl-[acp] methyl ester. 3-Ketopimeloyl-[acp] methyl ester + NADPH + H+ <=> 3-Hydroxypimeloyl-[acp] methyl ester + NADP+ (R10120, EC 1.1.1.100). Catalysed by 3-oxoacyl-[acyl-carrier protein] reductase: LMOSLCC2479_2894, LMOSLCC2479_1454, fabG.
(8) 3-Hydroxypimeloyl-[acp] methyl ester => Enoylpimeloyl-[acp] methyl ester. 3-Hydroxypimeloyl-[acp] methyl ester <=> Enoylpimeloyl-[acp] methyl ester + H2O (R10121, EC 4.2.1.59). Catalysed by 3-hydroxyacyl-[acyl-carrier-protein] dehydratase: fabZ.
(9) Enoylpimeloyl-[acp] methyl ester => Pimeloyl-[acyl-carrier protein] methyl ester. Enoylpimeloyl-[acp] methyl ester + NADPH + H+ <=> Pimeloyl-[acyl-carrier protein] methyl ester + NADP+ (R10122, EC 1.3.1.10). Catalysed by enoyl-[acyl-carrier protein] reductase I: fabI.
(10) Pimeloyl-[acyl-carrier protein] methyl ester => Pimeloyl-[acyl-carrier protein]. Reaction R09725. No gene is listed for this step.

Further reactions
Biotin => Biotinyl-5'-AMP. ATP + Biotin <=> Diphosphate + Biotinyl-5'-AMP (R01074, EC 6.3.4.15). Catalysed by BirA family transcriptional regulator, biotin operon repressor / biotin---[acetyl-CoA-carboxylase] ligase: birA (LMOSLCC2479_1967).
Biotinyl-5'-AMP => Holo-[carboxylase]. Biotinyl-5'-AMP + Apo-[carboxylase] <=> AMP + Holo-[carboxylase] (R05145, EC 6.3.4.15). Catalysed by BirA family transcriptional regulator, biotin operon repressor / biotin---[acetyl-CoA-carboxylase] ligase: birA.
